Biosynthesis of amino acids - Bacillus haimaensis
KEGG pathway bham01230
Organism: Bacillus haimaensis (Prokaryotes > Bacteria > Bacilli > Bacillus)
The steps and any description are KEGG's general ones. This genome's genes are matched to them by orthology.
Only part of this genome's gene assignments is listed here.
Class: Pathway map

This map presents a modular architecture of the biosynthesis pathways of twenty amino acids, which may be viewed as consisting of the core part and its extensions. The core part is the KEGG module for conversion of three-carbon compounds from glyceraldehyde-3P to pyruvate, together with the pathways around serine and glycine. This KEGG module is the most conserved one in the KEGG MODULE database and is found in almost all the completely sequenced genomes. The extensions are the pathways containing the reaction modules RM001, RM033, RM032, and RM002 for biosynthesis of branched-chain amino acids (left) and basic amino acids (bottom), and the pathways for biosynthesis of histidine and aromatic amino acids (top right). It is interesting to note that the so-called essential amino acids that cannot be synthesized in human and other organisms generally appear in these extensions. Furthermore, the bottom extension of basic amino acids appears to be most divergent containing multiple pathways for lysine biosynthesis and multiple gene sets for arginine biosynthesis.

Lysine biosynthesis, acetyl-DAP pathway, aspartate => lysine (module M00525, complete in this genome):
(1) L-Aspartate => 4-Phospho-L-aspartate. ATP + L-Aspartate <=> ADP + 4-Phospho-L-aspartate (R00480, EC 2.7.2.4). Catalysed by aspartate kinase: dapG (ABN702_09900).
(2) 4-Phospho-L-aspartate => L-Aspartate 4-semialdehyde. L-Aspartate 4-semialdehyde + Orthophosphate + NADP+ <=> 4-Phospho-L-aspartate + NADPH + H+ (R02291, EC 1.2.1.11). Catalysed by aspartate-semialdehyde dehydrogenase: asd (ABN702_09905).
(3) L-Aspartate 4-semialdehyde => (2S,4S)-4-Hydroxy-2,3,4,5-tetrahydrodipicolinate. L-Aspartate 4-semialdehyde + Pyruvate <=> (2S,4S)-4-Hydroxy-2,3,4,5-tetrahydrodipicolinate + H2O (R10147, EC 4.3.3.7). Catalysed by 4-hydroxy-tetrahydrodipicolinate synthase: dapA (ABN702_09895).
(4) (2S,4S)-4-Hydroxy-2,3,4,5-tetrahydrodipicolinate => 2,3,4,5-Tetrahydrodipicolinate. 2,3,4,5-Tetrahydrodipicolinate + NAD+ + H2O <=> (2S,4S)-4-Hydroxy-2,3,4,5-tetrahydrodipicolinate + NADH + H+ (R04198, EC 1.17.1.8). Catalysed by 4-hydroxy-tetrahydrodipicolinate reductase: dapB (ABN702_07120). Alternatively: 2,3,4,5-Tetrahydrodipicolinate + NADP+ + H2O <=> (2S,4S)-4-Hydroxy-2,3,4,5-tetrahydrodipicolinate + NADPH + H+ (R04199, EC 1.17.1.8). Catalysed by 4-hydroxy-tetrahydrodipicolinate reductase: dapB.
(5) 2,3,4,5-Tetrahydrodipicolinate => N-Acetyl-L-2-amino-6-oxopimelate. 2,3,4,5-Tetrahydrodipicolinate + Acetyl-CoA + H2O <=> N-Acetyl-L-2-amino-6-oxopimelate + CoA (R04364, EC 2.3.1.89). Catalysed by tetrahydrodipicolinate N-acetyltransferase: dapD (ABN702_11105).
(6) N-Acetyl-L-2-amino-6-oxopimelate => N6-Acetyl-LL-2,6-diaminoheptanedioate. Reaction R04467.
(7) N6-Acetyl-LL-2,6-diaminoheptanedioate => LL-2,6-Diaminoheptanedioate. Reaction R02733.
(8) LL-2,6-Diaminoheptanedioate <=> meso-2,6-Diaminoheptanedioate (R02735, EC 5.1.1.7). Catalysed by diaminopimelate epimerase: dapF (ABN702_01460).
(9) meso-2,6-Diaminoheptanedioate => L-Lysine. meso-2,6-Diaminoheptanedioate <=> L-Lysine + CO2 (R00451, EC 4.1.1.20). Catalysed by diaminopimelate decarboxylase: lysA (ABN702_06660).

Histidine biosynthesis, PRPP => histidine (module M00026, complete in this genome):
(1) 5-Phospho-alpha-D-ribose 1-diphosphate => 1-(5-Phospho-D-ribosyl)-ATP. 1-(5-Phospho-D-ribosyl)-ATP + Diphosphate <=> ATP + 5-Phospho-alpha-D-ribose 1-diphosphate (R01071, EC 2.4.2.17). Catalysed by ATP phosphoribosyltransferase: hisG (ABN702_00490).
(2) 1-(5-Phospho-D-ribosyl)-ATP => Phosphoribosyl-AMP. 1-(5-Phospho-D-ribosyl)-ATP + H2O <=> Phosphoribosyl-AMP + Diphosphate (R04035, EC 3.6.1.31). Catalysed by phosphoribosyl-AMP cyclohydrolase / phosphoribosyl-ATP pyrophosphohydrolase: hisIE (ABN702_00520).
(3) Phosphoribosyl-AMP => 5-(5-Phospho-D-ribosylaminoformimino)-1-(5-phosphoribosyl)-imidazole-4-carboxamide. Phosphoribosyl-AMP + H2O <=> 5-(5-Phospho-D-ribosylaminoformimino)-1-(5-phosphoribosyl)-imidazole-4-carboxamide (R04037, EC 3.5.4.19). Catalysed by phosphoribosyl-AMP cyclohydrolase / phosphoribosyl-ATP pyrophosphohydrolase: hisIE.
(4) 5-(5-Phospho-D-ribosylaminoformimino)-1-(5-phosphoribosyl)-imidazole-4-carboxamide <=> N-(5'-Phospho-D-1'-ribulosylformimino)-5-amino-1-(5''-phospho-D-ribosyl)-4-imidazolecarboxamide (R04640, EC 5.3.1.16). Catalysed by phosphoribosylformimino-5-aminoimidazole carboxamide ribotide isomerase: hisA (ABN702_00510).
(5) N-(5'-Phospho-D-1'-ribulosylformimino)-5-amino-1-(5''-phospho-D-ribosyl)-4-imidazolecarboxamide => D-erythro-1-(Imidazol-4-yl)glycerol 3-phosphate. N-(5'-Phospho-D-1'-ribulosylformimino)-5-amino-1-(5''-phospho-D-ribosyl)-4-imidazolecarboxamide + L-Glutamine <=> D-erythro-1-(Imidazol-4-yl)glycerol 3-phosphate + 1-(5'-Phosphoribosyl)-5-amino-4-imidazolecarboxamide + L-Glutamate (R04558, EC 4.3.2.10). Catalysed by imidazole glycerol-phosphate synthase subunit HisF: hisF (ABN702_00515); imidazole glycerol-phosphate synthase subunit HisH: hisH (ABN702_00505).
(6) D-erythro-1-(Imidazol-4-yl)glycerol 3-phosphate => 3-(Imidazol-4-yl)-2-oxopropyl phosphate. Reaction R03457.
(7) 3-(Imidazol-4-yl)-2-oxopropyl phosphate => L-Histidinol phosphate. L-Histidinol phosphate + 2-Oxoglutarate <=> 3-(Imidazol-4-yl)-2-oxopropyl phosphate + L-Glutamate (R03243, EC 2.6.1.9). Catalysed by histidinol-phosphate aminotransferase: hisC (ABN702_07045), hisC (ABN702_08255).
(8) L-Histidinol phosphate => L-Histidinol. Reaction R03013.
(9) L-Histidinol => L-Histidinal. L-Histidinol + NAD+ <=> L-Histidinal + NADH + H+ (R03012, EC 1.1.1.23). Catalysed by histidinol dehydrogenase: hisD (ABN702_00495).
(10) L-Histidinal => L-Histidine. L-Histidinal + H2O + NAD+ <=> L-Histidine + NADH + H+ (R01163, EC 1.1.1.23). Catalysed by histidinol dehydrogenase: hisD.

Glycolysis, core module involving three-carbon compounds (module M00002, complete in this genome):
(1) Glycerone phosphate <=> D-Glyceraldehyde 3-phosphate. D-Glyceraldehyde 3-phosphate <=> Glycerone phosphate (R01015, EC 5.3.1.1). Catalysed by triosephosphate isomerase (TIM): tpiA (ABN702_00605), tpiA (ABN702_20845).
(2) D-Glyceraldehyde 3-phosphate <=> 3-Phospho-D-glyceroyl phosphate. D-Glyceraldehyde 3-phosphate + Orthophosphate + NAD+ <=> 3-Phospho-D-glyceroyl phosphate + NADH + H+ (R01061, EC 1.2.1.12). Catalysed by glyceraldehyde 3-phosphate dehydrogenase (phosphorylating): gap (ABN702_00595).
(3) 3-Phospho-D-glyceroyl phosphate <=> 3-Phospho-D-glycerate. ATP + 3-Phospho-D-glycerate <=> ADP + 3-Phospho-D-glyceroyl phosphate (R01512, EC 2.7.2.3). Catalysed by phosphoglycerate kinase: ABN702_00600.
(4) 3-Phospho-D-glycerate <=> 2-Phospho-D-glycerate. 2-Phospho-D-glycerate <=> 3-Phospho-D-glycerate (R01518, EC 5.4.2.12). Catalysed by 2,3-bisphosphoglycerate-independent phosphoglycerate mutase: gpmI (ABN702_00610).
(5) 2-Phospho-D-glycerate <=> Phosphoenolpyruvate. 2-Phospho-D-glycerate <=> Phosphoenolpyruvate + H2O (R00658, EC 4.2.1.11). Catalysed by enolase 1/2/3: eno (ABN702_00615).
(6) Phosphoenolpyruvate => Pyruvate. ATP + Pyruvate <=> ADP + Phosphoenolpyruvate (R00200, EC 2.7.1.40). Catalysed by pyruvate kinase: pyk (ABN702_03040).

Shikimate pathway, phosphoenolpyruvate + erythrose-4P => chorismate (module M00022, complete in this genome):
(1) Phosphoenolpyruvate + D-Erythrose 4-phosphate => 2-Dehydro-3-deoxy-D-arabino-heptonate 7-phosphate. Reaction R01826.
(2) 2-Dehydro-3-deoxy-D-arabino-heptonate 7-phosphate => 3-Dehydroquinate. 2-Dehydro-3-deoxy-D-arabino-heptonate 7-phosphate <=> 3-Dehydroquinate + Orthophosphate (R03083, EC 4.2.3.4). Catalysed by 3-dehydroquinate synthase: aroB (ABN702_07005).
(3) 3-Dehydroquinate => 3-Dehydroshikimate. 3-Dehydroquinate <=> 3-Dehydroshikimate + H2O (R03084, EC 4.2.1.10). Catalysed by 3-dehydroquinate dehydratase II: aroQ (ABN702_05020).
(4) 3-Dehydroshikimate => Shikimate. Shikimate + NADP+ <=> 3-Dehydroshikimate + NADPH + H+ (R02413, EC 1.1.1.25). Catalysed by shikimate dehydrogenase: aroE (ABN702_04130).
(5) Shikimate => Shikimate 3-phosphate. Reaction R02412.
(6) Shikimate 3-phosphate => 5-O-(1-Carboxyvinyl)-3-phosphoshikimate. Phosphoenolpyruvate + Shikimate 3-phosphate <=> Orthophosphate + 5-O-(1-Carboxyvinyl)-3-phosphoshikimate (R03460, EC 2.5.1.19). Catalysed by 3-phosphoshikimate 1-carboxyvinyltransferase: aroA (ABN702_07055).
(7) 5-O-(1-Carboxyvinyl)-3-phosphoshikimate => Chorismate. 5-O-(1-Carboxyvinyl)-3-phosphoshikimate <=> Chorismate + Orthophosphate (R01714, EC 4.2.3.5). Catalysed by chorismate synthase: aroC (ABN702_07000).

Pentose phosphate pathway, non-oxidative phase, fructose-6P => ribose-5P (module M00007, complete in this genome):
(1) D-Fructose 6-phosphate + D-Glyceraldehyde 3-phosphate <=> D-Erythrose 4-phosphate + D-Xylulose 5-phosphate (R01067, EC 2.2.1.1). Catalysed by transketolase: tkt (ABN702_09660).
(2) D-Erythrose 4-phosphate + D-Fructose 6-phosphate <=> Sedoheptulose 7-phosphate + D-Glyceraldehyde 3-phosphate. Sedoheptulose 7-phosphate + D-Glyceraldehyde 3-phosphate <=> D-Erythrose 4-phosphate + D-Fructose 6-phosphate (R08575, EC 2.2.1.2). Catalysed by transaldolase: fsa (ABN702_21420).
(3) Sedoheptulose 7-phosphate + D-Glyceraldehyde 3-phosphate <=> D-Ribose 5-phosphate + D-Xylulose 5-phosphate (R01641, EC 2.2.1.1). Catalysed by transketolase: tkt.
(4) D-Xylulose 5-phosphate <=> D-Ribulose 5-phosphate. D-Ribulose 5-phosphate <=> D-Xylulose 5-phosphate (R01529, EC 5.1.3.1). Catalysed by ribulose-phosphate 3-epimerase: rpe (ABN702_10390).
(5) D-Ribulose 5-phosphate <=> D-Ribose 5-phosphate. D-Ribose 5-phosphate <=> D-Ribulose 5-phosphate (R01056, EC 5.3.1.6). Catalysed by ribose 5-phosphate isomerase B: ABN702_20850.

Formaldehyde assimilation, ribulose monophosphate pathway (module M00345, complete in this genome):
(1) D-Ribulose 5-phosphate + Formaldehyde <=> D-arabino-Hex-3-ulose 6-phosphate (R05338, EC 4.1.2.43). Catalysed by 3-hexulose-6-phosphate synthase: hxlA (ABN702_05565), hxlA (ABN702_06120).
(2) D-arabino-Hex-3-ulose 6-phosphate <=> D-Fructose 6-phosphate (R05339, EC 5.3.1.27). Catalysed by 6-phospho-3-hexuloisomerase: hxlB (ABN702_06115).
(3) D-Fructose 6-phosphate <=> D-Fructose 1,6-bisphosphate. ATP + D-Fructose 6-phosphate <=> ADP + D-Fructose 1,6-bisphosphate (R00756, EC 2.7.1.11). Catalysed by 6-phosphofructokinase 1: pfkA (ABN702_03035), pfkA (ABN702_04500).
(4) D-Fructose 1,6-bisphosphate <=> D-Glyceraldehyde 3-phosphate. Reaction R01068.

Citrate cycle, first carbon oxidation, oxaloacetate => 2-oxoglutarate (module M00010, complete in this genome):
(1) Oxaloacetate + Acetyl-CoA => Citrate. Citrate + CoA <=> Acetyl-CoA + H2O + Oxaloacetate (R00351, EC 2.3.3.5). Catalysed by 2-methylcitrate synthase: citZ (ABN702_03065).
(2) Citrate => Isocitrate. Citrate <=> cis-Aconitate + H2O (R01325, EC 4.2.1.3). Catalysed by aconitate hydratase A / 2-methylisocitrate dehydratase: acnA (ABN702_09425). Then: Isocitrate <=> cis-Aconitate + H2O (R01900, EC 4.2.1.3). Catalysed by aconitate hydratase A / 2-methylisocitrate dehydratase: acnA. Alternatively: Citrate <=> Isocitrate (R01324, EC 4.2.1.3). Catalysed by aconitate hydratase A / 2-methylisocitrate dehydratase: acnA.
(3) Isocitrate => 2-Oxoglutarate. Isocitrate + NADP+ <=> Oxalosuccinate + NADPH + H+ (R01899, EC 1.1.1.42). Catalysed by isocitrate dehydrogenase: icd (ABN702_03070). Then: Oxalosuccinate <=> 2-Oxoglutarate + CO2 (R00268, EC 1.1.1.42). Catalysed by isocitrate dehydrogenase: icd. Alternatively: Isocitrate + NADP+ <=> 2-Oxoglutarate + CO2 + NADPH + H+ (R00267, EC 1.1.1.42). Catalysed by isocitrate dehydrogenase: icd.

Cysteine biosynthesis, serine => cysteine (module M00021, complete in this genome):
(1) L-Serine => O-Acetyl-L-serine. L-Serine + Acetyl-CoA <=> O-Acetyl-L-serine + CoA (R00586, EC 2.3.1.30). Catalysed by serine O-acetyltransferase: cysE (ABN702_19700).
(2) O-Acetyl-L-serine + Hydrogen sulfide => L-Cysteine. O-Acetyl-L-serine + Hydrogen sulfide <=> L-Cysteine + Acetate (R00897, EC 2.5.1.47). Catalysed by cysteine synthase: cysK (ABN702_02580), cysK (ABN702_19875).

Proline biosynthesis, glutamate => proline (module M00015, complete in this genome):
(1) L-Glutamate => L-Glutamyl 5-phosphate. ATP + L-Glutamate <=> ADP + L-Glutamyl 5-phosphate (R00239, EC 2.7.2.11). Catalysed by glutamate 5-kinase: proB (ABN702_09575).
(2) L-Glutamyl 5-phosphate => L-Glutamate 5-semialdehyde. Reaction R03313.
(3) L-Glutamate 5-semialdehyde => (S)-1-Pyrroline-5-carboxylate. L-Glutamate 5-semialdehyde <=> (S)-1-Pyrroline-5-carboxylate + H2O (R03314). Non-enzymatic.
(4) (S)-1-Pyrroline-5-carboxylate => L-Proline. L-Proline + NADP+ <=> (S)-1-Pyrroline-5-carboxylate + NADPH + H+ (R01251, EC 1.5.1.2). Catalysed by pyrroline-5-carboxylate reductase: proC (ABN702_05685), proC (ABN702_09580), proC (ABN702_14705).

Valine/isoleucine biosynthesis, pyruvate => valine / 2-oxobutanoate => isoleucine (module M00019, partly present):
(1) Pyruvate => (S)-2-Acetolactate. (S)-2-Acetolactate + CO2 <=> 2 Pyruvate (R00226, EC 2.2.1.6). Catalysed by acetolactate synthase I/II/III large subunit: ilvB (ABN702_11540).
(2) (S)-2-Acetolactate <=> 3-Hydroxy-3-methyl-2-oxobutanoic acid (R05071, EC 1.1.1.86). Catalysed by ketol-acid reductoisomerase: ilvC (ABN702_11530).
(3) 3-Hydroxy-3-methyl-2-oxobutanoic acid => (R)-2,3-Dihydroxy-3-methylbutanoate. (R)-2,3-Dihydroxy-3-methylbutanoate + NADP+ <=> 3-Hydroxy-3-methyl-2-oxobutanoic acid + NADPH + H+ (R04440, EC 1.1.1.86). Catalysed by ketol-acid reductoisomerase: ilvC.
- Alternative to steps 2-3: (S)-2-Acetolactate => (R)-2,3-Dihydroxy-3-methylbutanoate. (R)-2,3-Dihydroxy-3-methylbutanoate + NADP+ <=> (S)-2-Acetolactate + NADPH + H+ (R04439, EC 1.1.1.86). Catalysed by ketol-acid reductoisomerase: ilvC.
(4) (R)-2,3-Dihydroxy-3-methylbutanoate => 3-Methyl-2-oxobutanoic acid. (R)-2,3-Dihydroxy-3-methylbutanoate <=> 3-Methyl-2-oxobutanoic acid + H2O (R04441, EC 4.2.1.9). Catalysed by dihydroxy-acid dehydratase: ilvD (ABN702_11545).
(5) 3-Methyl-2-oxobutanoic acid <=> L-Valine. L-Valine + 2-Oxoglutarate <=> 3-Methyl-2-oxobutanoic acid + L-Glutamate (R01214, EC 2.6.1.42). Catalysed by branched-chain amino acid aminotransferase: ilvE (ABN702_11550).
(6) New starting compound: 2-Oxobutanoate => (S)-2-Aceto-2-hydroxybutanoate. Pyruvate + 2-Oxobutanoate <=> (S)-2-Aceto-2-hydroxybutanoate + CO2 (R08648, EC 2.2.1.6). Catalysed by acetolactate synthase I/II/III large subunit: ilvB.
(7) (S)-2-Aceto-2-hydroxybutanoate <=> (R)-3-Hydroxy-3-methyl-2-oxopentanoate (R05069, EC 1.1.1.86). Catalysed by ketol-acid reductoisomerase: ilvC.
(8) (R)-3-Hydroxy-3-methyl-2-oxopentanoate => (R)-2,3-Dihydroxy-3-methylpentanoate. (R)-2,3-Dihydroxy-3-methylpentanoate + NADP+ <=> (R)-3-Hydroxy-3-methyl-2-oxopentanoate + NADPH + H+ (R05068, EC 1.1.1.86). Catalysed by ketol-acid reductoisomerase: ilvC.
(9) (R)-2,3-Dihydroxy-3-methylpentanoate => (S)-3-Methyl-2-oxopentanoic acid. (R)-2,3-Dihydroxy-3-methylpentanoate <=> (S)-3-Methyl-2-oxopentanoic acid + H2O (R05070, EC 4.2.1.9). Catalysed by dihydroxy-acid dehydratase: ilvD.
(10) (S)-3-Methyl-2-oxopentanoic acid <=> L-Isoleucine. L-Isoleucine + 2-Oxoglutarate <=> (S)-3-Methyl-2-oxopentanoic acid + L-Glutamate (R02199, EC 2.6.1.42). Catalysed by branched-chain amino acid aminotransferase: ilvE.

Methionine biosynthesis, aspartate => homoserine => methionine (module M00017, partly present):
(1) L-Aspartate => 4-Phospho-L-aspartate. Reaction R00480 (dapG), as in step 1 of module M00525.
(2) 4-Phospho-L-aspartate => L-Aspartate 4-semialdehyde. Reaction R02291 (asd), as in step 2 of module M00525.
(3) L-Aspartate 4-semialdehyde => L-Homoserine. Reaction R01773 or R01775.
(4) L-Homoserine => O-Succinyl-L-homoserine. Reaction R01777.
(5) O-Succinyl-L-homoserine => L-Cystathionine. Reaction R03260.
(6) From the product of step 3: L-Homoserine => O-Phospho-L-homoserine. ATP + L-Homoserine <=> ADP + O-Phospho-L-homoserine (R01771, EC 2.7.1.39). Catalysed by homoserine kinase: thrB (ABN702_01425).
(7) O-Phospho-L-homoserine => L-Cystathionine. Reaction R13363.
(8) L-Cystathionine => L-Homocysteine. L-Cystathionine + H2O <=> L-Homocysteine + Ammonia + Pyruvate (R01286, EC 4.4.1.13). Catalysed by cysteine-S-conjugate beta-lyase: metC (ABN702_19025).
(9) L-Homocysteine => L-Methionine. 5-Methyltetrahydrofolate + L-Homocysteine <=> Tetrahydrofolate + L-Methionine (R00946, EC 2.1.1.13). Catalysed by 5-methyltetrahydrofolate--homocysteine methyltransferase: metH (ABN702_19035).

Phenylalanine biosynthesis, chorismate => phenylpyruvate => phenylalanine (module M00024, partly present):
(1) Chorismate <=> Prephenate (R01715, EC 5.4.99.5). Catalysed by chorismate mutase: aroH (ABN702_07010); chorismate mutase: ABN702_03650.
(2) Prephenate => Phenylpyruvate. Prephenate <=> Phenylpyruvate + H2O + CO2 (R01373, EC 4.2.1.51). Catalysed by prephenate dehydratase: pheA (ABN702_03655).
(3) Phenylpyruvate => L-Phenylalanine. L-Phenylalanine + 2-Oxoglutarate <=> Phenylpyruvate + L-Glutamate (R00694, EC 2.6.1.9). Catalysed by histidinol-phosphate aminotransferase: hisC.

Urea cycle (module M00029, partly present):
(1) Ammonia => Carbamoyl phosphate. Reaction R00149.
(2) Carbamoyl phosphate + L-Ornithine => L-Citrulline. Carbamoyl phosphate + L-Ornithine <=> Orthophosphate + L-Citrulline (R01398, EC 2.1.3.3). Catalysed by ornithine carbamoyltransferase: argF (ABN702_08535).
(3) L-Citrulline + L-Aspartate => N-(L-Arginino)succinate. Reaction R01954.
(4) N-(L-Arginino)succinate => L-Arginine + Fumarate. N-(L-Arginino)succinate <=> Fumarate + L-Arginine (R01086, EC 4.3.2.1). Catalysed by argininosuccinate lyase: argH (ABN702_08545).
(5) L-Arginine => L-Ornithine + Urea. L-Arginine + H2O <=> L-Ornithine + Urea (R00551, EC 3.5.3.1). Catalysed by arginase: rocF (ABN702_19295).

Isoleucine biosynthesis, pyruvate => 2-oxobutanoate (module M00535, partly present):
(1) Pyruvate => (R)-2-Methylmalate. Reaction R07399.
(2) (R)-2-Methylmalate => 2-Methylmaleate. (R)-2-Methylmalate <=> 2-Methylmaleate + H2O (R03896, EC 4.2.1.35). Catalysed by 3-isopropylmalate/(R)-2-methylmalate dehydratase large subunit: leuC (ABN702_11515); 3-isopropylmalate/(R)-2-methylmalate dehydratase small subunit: leuD (ABN702_11510).
(3) 2-Methylmaleate => D-erythro-3-Methylmalate. 2-Methylmaleate + H2O <=> D-erythro-3-Methylmalate (R03898, EC 4.2.1.35). Catalysed by 3-isopropylmalate/(R)-2-methylmalate dehydratase large subunit: leuC; 3-isopropylmalate/(R)-2-methylmalate dehydratase small subunit: leuD.
(4) D-erythro-3-Methylmalate => 2-Oxobutanoate. 2-Oxobutanoate + CO2 + NADH + H+ <=> D-erythro-3-Methylmalate + NAD+ (R00994, EC 1.1.1.85). Catalysed by 3-isopropylmalate dehydrogenase: leuB (ABN702_11520).

Serine biosynthesis, glycerate-3P => serine (module M00020, partly present):
(1) 3-Phospho-D-glycerate <=> 3-Phosphonooxypyruvate. 3-Phospho-D-glycerate + NAD+ <=> 3-Phosphonooxypyruvate + NADH + H+ (R01513, EC 1.1.1.95). Catalysed by D-3-phosphoglycerate dehydrogenase / 2-oxoglutarate reductase: serA (ABN702_06800).
(2) 3-Phosphonooxypyruvate <=> O-Phospho-L-serine. O-Phospho-L-serine + 2-Oxoglutarate <=> 3-Phosphonooxypyruvate + L-Glutamate (R04173, EC 2.6.1.52). Catalysed by phosphoserine aminotransferase: serC (ABN702_13900).
(3) O-Phospho-L-serine => L-Serine. Reaction R00582.

Further reactions:
- N-Succinyl-LL-2,6-diaminoheptanedioate => LL-2,6-Diaminoheptanedioate. N-Succinyl-LL-2,6-diaminoheptanedioate + H2O <=> Succinate + LL-2,6-Diaminoheptanedioate (R02734, EC 3.5.1.18). Catalysed by succinyl-diaminopimelate desuccinylase: pepV (ABN702_02570).
- N-Acetyl-L-glutamate => N-Acetyl-L-glutamate 5-phosphate. ATP + N-Acetyl-L-glutamate <=> ADP + N-Acetyl-L-glutamate 5-phosphate (R02649, EC 2.7.2.8). Catalysed by acetylglutamate kinase: argB (ABN702_08515).
- N-Acetyl-L-glutamate 5-phosphate => N-Acetyl-L-glutamate 5-semialdehyde. N-Acetyl-L-glutamate 5-semialdehyde + Orthophosphate + NADP+ <=> N-Acetyl-L-glutamate 5-phosphate + NADPH + H+ (R03443, EC 1.2.1.38). Catalysed by N-acetyl-gamma-glutamyl-phosphate reductase: argC (ABN702_08505).
- L-Threonine => 2-Oxobutanoate. L-Threonine <=> 2-Oxobutanoate + Ammonia (R00996, EC 4.3.1.19). Catalysed by threonine dehydratase: ilvA (ABN702_11555).
- L-Methionine => S-Adenosyl-L-methionine. Orthophosphate + Diphosphate + S-Adenosyl-L-methionine <=> ATP + L-Methionine + H2O (R00177, EC 2.5.1.6). Catalysed by S-adenosylmethionine synthetase: metK (ABN702_02365).
- Chorismate => Anthranilate. Chorismate + Ammonia <=> Anthranilate + Pyruvate + H2O (R00985, EC 4.1.3.27). Catalysed by anthranilate synthase component I: trpE (ABN702_07015).
- Chorismate => Anthranilate. Chorismate + L-Glutamine <=> Anthranilate + Pyruvate + L-Glutamate (R00986, EC 4.1.3.27). Catalysed by anthranilate synthase component I: trpE.
- Indoleglycerol phosphate => L-Tryptophan. L-Serine + Indoleglycerol phosphate <=> L-Tryptophan + D-Glyceraldehyde 3-phosphate + H2O (R02722, EC 4.2.1.20). Catalysed by tryptophan synthase alpha chain: trpA (ABN702_07040).
- O-Phospho-L-homoserine => L-Threonine. O-Phospho-L-homoserine + H2O <=> L-Threonine + Orthophosphate (R01466, EC 4.2.3.1). Catalysed by threonine synthase: thrC (ABN702_01420).
- 3-(4-Hydroxyphenyl)pyruvate => L-Tyrosine. L-Tyrosine + 2-Oxoglutarate <=> 3-(4-Hydroxyphenyl)pyruvate + L-Glutamate (R00734, EC 2.6.1.9). Catalysed by histidinol-phosphate aminotransferase: hisC.
- L-Arogenate => L-Phenylalanine. L-Arogenate <=> L-Phenylalanine + H2O + CO2 (R00691, EC 4.2.1.51). Catalysed by prephenate dehydratase: pheA.
- Pyruvate => Oxaloacetate. ATP + Pyruvate + HCO3- <=> ADP + Orthophosphate + Oxaloacetate (R00344, EC 6.4.1.1). Catalysed by pyruvate carboxylase: pyc (ABN702_10875).
- 3-Methyl-2-oxobutanoic acid => alpha-Isopropylmalate. alpha-Isopropylmalate + CoA <=> Acetyl-CoA + 3-Methyl-2-oxobutanoic acid + H2O (R01213, EC 2.3.3.13). Catalysed by 2-isopropylmalate synthase: ABN702_11525.
- alpha-Isopropylmalate => (2R,3S)-3-Isopropylmalate. (2R,3S)-3-Isopropylmalate <=> alpha-Isopropylmalate (R10170, EC 4.2.1.33). Catalysed by 3-isopropylmalate/(R)-2-methylmalate dehydratase large subunit: leuC; 3-isopropylmalate/(R)-2-methylmalate dehydratase small subunit: leuD.
- (2R,3S)-3-Isopropylmalate => 4-Methyl-2-oxopentanoate. (2R,3S)-3-Isopropylmalate + NAD+ <=> 4-Methyl-2-oxopentanoate + CO2 + NADH + H+ (R10052, EC 1.1.1.85). Catalysed by 3-isopropylmalate dehydrogenase: leuB.
- L-Glutamate => L-Glutamine. ATP + L-Glutamate + Ammonia <=> ADP + Orthophosphate + L-Glutamine (R00253, EC 6.3.1.2). Catalysed by glutamine synthetase: glnA (ABN702_09700).
- L-Threonine <=> Glycine. L-Threonine <=> Glycine + Acetaldehyde (R00751, EC 4.1.2.48). Catalysed by threonine aldolase: ltaE (ABN702_08480).
- Glycine <=> L-Serine. 5,10-Methylenetetrahydrofolate + Glycine + H2O <=> Tetrahydrofolate + L-Serine (R00945, EC 2.1.2.1). Catalysed by glycine hydroxymethyltransferase: glyA (ABN702_21520).
- L-Serine => Pyruvate. L-Serine <=> Pyruvate + Ammonia (R00220, EC 4.3.1.19). Catalysed by threonine dehydratase: ilvA.
- (S)-1-Pyrroline-5-carboxylate => L-Proline. L-Proline + NAD+ <=> (S)-1-Pyrroline-5-carboxylate + NADH + H+ (R01248, EC 1.5.1.2). Catalysed by pyrroline-5-carboxylate reductase: proC.
- O-Phospho-L-serine => L-Cysteine. O-Phospho-L-serine + Hydrogen sulfide <=> L-Cysteine + Orthophosphate (R07274, EC 2.5.1.47). Catalysed by cysteine synthase: cysK.
- L-Histidinol => L-Histidine. L-Histidinol + 2 NAD+ + H2O <=> L-Histidine + 2 NADH + 2 H+ (R01158, EC 1.1.1.23). Catalysed by histidinol dehydrogenase: hisD.
- L-Leucine <=> 4-Methyl-2-oxopentanoate. L-Leucine + 2-Oxoglutarate <=> 4-Methyl-2-oxopentanoate + L-Glutamate (R01090, EC 2.6.1.42). Catalysed by branched-chain amino acid aminotransferase: ilvE.

Modules complete in this genome:
- Cysteine biosynthesis, serine => cysteine (M00021)
- Shikimate pathway, phosphoenolpyruvate + erythrose-4P => chorismate (M00022)
- Histidine biosynthesis, PRPP => histidine (M00026)
- Ornithine biosynthesis, glutamate => ornithine (M00028)
- Formaldehyde assimilation, ribulose monophosphate pathway (M00345)
- Citrate cycle, first carbon oxidation, oxaloacetate => 2-oxoglutarate (M00010)
- Glycolysis, core module involving three-carbon compounds (M00002)
- Lysine biosynthesis, acetyl-DAP pathway, aspartate => lysine (M00525)
- Pentose phosphate pathway, non-oxidative phase, fructose-6P => ribose-5P (M00007)
- Proline biosynthesis, glutamate => proline (M00015)
- Leucine biosynthesis, 2-oxoisovalerate => 2-oxoisocaproate (M00432)
